One subsystem of Path2Models BMID000000141054, a genome-scale metabolic model of Sulfolobus islandicus (strain M.16.27): 12 reactions and 10 genes.
The model assigns no subsystems; reactions are grouped by the KEGG pathway of their KEGG reaction, so a group may be only a fragment of its pathway. Arrows are two-way because the pipeline did not curate directions.

- D-fructofuranose 1,6-bisphosphate(4-) ⇌ D-glyceraldehyde 3-phosphate + glycerone phosphate in the intracellular. D-fructose-1,6-bisphosphate D-glyceraldehyde-3-phosphate-lyase (glycerone-phosphate-forming) (EC 4.1.2.13), encoded by fbp [M1627_1932] or M1627_RS11190 [M1627_2218] or MetaCyc_GH3D_2311_MONOMER.
- glycerone phosphate ⇌ D-glyceraldehyde 3-phosphate in the intracellular. D-glyceraldehyde-3-phosphate aldose-ketose-isomerase (EC 5.3.1.1), encoded by tpiA [M1627_2772] or MetaCyc_GH3D_2878_MONOMER.
- D-glyceraldehyde + glycerone phosphate ⇌ D-fructofuranose 1-phosphate(2-) in the intracellular. D-Fructose 1-phosphate D-glyceraldehyde-3-phosphate-lyase (EC 4.1.2.13), encoded by fbp [M1627_1932] or M1627_RS11190 [M1627_2218] or MetaCyc_GH3D_2311_MONOMER.
- H2O + D-fructofuranose 1,6-bisphosphate(4-) ⇌ beta-D-fructofuranose 6-phosphate(2-) + phosphate in the intracellular. D-Fructose-1,6-bisphosphate 1-phosphohydrolase (EC 3.1.3.11), encoded by fbp [M1627_1932].
- beta-D-fructofuranose 6-phosphate(2-) ⇌ D-mannopyranose 6-phosphate(2-) in the intracellular. D-mannose-6-phosphate aldose-ketose-isomerase (EC 5.3.1.8), encoded by M1627_RS00450 [M1627_0092] or MetaCyc_GH3D_93_MONOMER.
- alpha-D-mannose 1-phosphate(2-) ⇌ D-mannopyranose 6-phosphate(2-) in the intracellular. D-mannose 6-phosphate 1,6-phosphomutase (EC 5.4.2.8), encoded by glmM [M1627_2005].
- H(+) + D-fructofuranose 1,6-bisphosphate(4-) + ADP ⇌ ATP + beta-D-fructofuranose 6-phosphate(2-) in the intracellular. ATP:D-fructose-6-phosphate 1-phosphotransferase (EC 2.7.1.11), encoded by fbp [M1627_1932].
- H(+) + D-fructofuranose 1,6-bisphosphate(4-) + phosphate ⇌ diphosphate(3-) + beta-D-fructofuranose 6-phosphate(2-) in the intracellular. diphosphate:D-fructose-6-phosphate 1-phosphotransferase (EC 2.7.1.90), encoded by fbp [M1627_1932].
- H(+) + GTP + alpha-D-mannose 1-phosphate(2-) ⇌ diphosphate(3-) + GDP-alpha-D-mannose in the intracellular. GTP:alpha-D-mannose-1-phosphate guanylyltransferase (EC 2.7.7.13), encoded by M1627_RS09535 [M1627_1902].
- H(+) + GDP-alpha-D-mannose + phosphate ⇌ H(+) + GDP(2-) + alpha-D-mannose 1-phosphate(2-) in the intracellular. GDP:D-mannose-1-phosphate guanylyltransferase (EC 2.7.7.22), encoded by M1627_RS09535 [M1627_1902].
- H(+) + NADH(2-) + beta-D-fructofuranose ⇌ D-glucitol + NAD(+) in the intracellular. D-Glucitol:NAD+ 2-oxidoreductase (EC 1.1.1.12, 1.1.1.14, 1.1.1.15, 1.1.1.9), encoded by M1627_RS11150 [M1627_2210].
- L-rhamnofuranose ⇌ L-rhamnopyranose in the intracellular. R02438, no gene assigned.

Subsystem: Fructose and mannose metabolism